One subsystem of 1673725.3 (emmamglass/ProbioticsAndWomensHealth), a genome-scale metabolic model of Peptoniphilus lacydonensis: 6 reactions and 14 genes.
The model file names no subsystems; reactions are grouped by the subsystem or pathway that their identifiers have in BiGG, VMH, KEGG or MetaCyc, so a group may be only a fragment of its pathway.
Identifiers like pgz:C2E15_16770 are KEGG genes, often of other species, which seem to stand in for this genome's matching genes.

1. ATP:selenate adenylyltransferase, EC 2.7.7.4
   Selenate + ATP <-> Adenylylselenate + PPi  (cytosol)
   Genes: pgz:C2E15_16770 or pmob:HG718_01310 or nmv:NITMOv2_0338 or rpc:RPC_4017 or aol:S58_11700 or mgry:MSR1_17420

2. Hydrogen selenide:NADP+ oxidoreductase, EC 1.8.1.-, 1.8.1.9
   Selenite + 3 NADPH + 4 H+ <-> 3 H2O + 3 NADP + Selenide  (cytosol)
   Genes: als:DJ013_09875 or phar:NCTC13077_00391 or tum:CBW65_19860 or phar:NCTC13077_00278

3. methaneselenol:NADP+ oxidoreductase, EC 1.8.1.9
   Methylselenic acid + 2 NADPH + 3 H+ <-> 2 H2O + 2 NADP + Methaneselenol  (cytosol)
   Genes: als:DJ013_09875 or phar:NCTC13077_00391 or tum:CBW65_19860 or phar:NCTC13077_00278

4. Selenomethionine methanethiol-lyase (deaminating), EC 4.4.1.1, 4.4.1.11
   Selenomethionine + H2O <-> Methaneselenol + NH3 + 2-Oxobutyrate  (cytosol)
   Genes: gfe:Gferi_24685 or cbi:CLJ_B0032

5. Selenocystathionine L-homocysteine-lyase (deaminating), EC 4.4.1.8
   Selenocystathionine + H2O <-> NH3 + Pyruvate + Selenohomocysteine  (cytosol)
   Genes: hct:HCTETULN_145

6. 5-methyltetrahydropteroyltri-L-glutamate:L-selenohomocysteine Se-methyltransferase, EC 2.1.1.13, 2.1.1.14
   5-Methyltetrahydropteroyltri-L-glutamate + Selenohomocysteine <-> Tetrahydropteroyltri-L-glutamate + Selenomethionine  (cytosol)
   Genes: daa:AKL17_2636

Subsystem: Selenocompound metabolism